One subsystem of SRR9205540.asm1 (Gibbons-Lab/2021_microbiome_course_data), a genome-scale metabolic model of an organism or community that the file does not name: 29 reactions and 36 genes.
The model file names no subsystems; reactions are grouped by the subsystem or pathway that their identifiers have in BiGG, VMH, KEGG or MetaCyc, so a group may be only a fragment of its pathway.

reaction | equation | compartment | EC | gene rule | PMID
Alcohol dehydrogenase (ethanol, NADP) | Ethanol + NADP+ ⇌ Acetaldehyde + H+ + NADPH | cytosol | 1.1.1.1, 1.1.1.184, 1.1.1.2, 1.1.1.21, 1.1.1.71 | k141_19_87 | -
Enolase | D-Glycerate 2-phosphate ⇌ H2O + Phosphoenolpyruvate | cytosol | 4.2.1.11 | k141_44_301 | -
Pyruvate kinase | ADP + H+ + Phosphoenolpyruvate → ATP + Pyruvate | cytosol | 2.7.1.40 | k141_10_57 or k141_22_22 | -
L-lactate dehydrogenase | L-Lactate + NAD+ ⇌ H+ + NADH + Pyruvate | cytosol | 1.1.1.27 | k141_44_322 | -
Pyruvate dehydrogenase | CoA + NAD+ + Pyruvate → Acetyl-CoA + CO2 + NADH | cytosol | 1.2.1.51, 1.2.4.1, 1.8.1.4, 2.3.1.12 | k141_17_172 or k141_64_1 | -
Pyruvate-ferredoxin oxidoreductase | CoA + 2 Oxidized ferredoxin + Pyruvate → Acetyl-CoA + CO2 + 2 Reduced ferredoxin + H+ | cytosol | 1.2.7.1, 1.2.7.11 | k141_10_28 or (k141_10_28 and k141_17_154 and k141_17_155 and k141_17_156) | -
Phosphoenolpyruvate synthase | ATP + H2O + Pyruvate → AMP + 2 H+ + Phosphoenolpyruvate + Phosphate | cytosol | 2.7.9.2 | k141_49_62 | -
Glucose-1-phosphatase | D-Glucose 1-phosphate + H2O → D-Glucose + Phosphate | cytosol | 3.1.3.10 | k141_32_20 | -
Aldose 1-epimerase (glucose) | D-Glucose (glc__bD_c) ⇌ D-Glucose (glc__D_c) | cytosol | - | k141_34_22 | -
Hexokinase (D-glucose:ATP) | ATP + D-Glucose → ADP + D-Glucose 6-phosphate + H+ | cytosol | 2.7.1.1, 2.7.1.2 | k141_44_38 or k141_68_3 | -
Glucose-6-phosphate phosphatase | D-Glucose 6-phosphate + H2O → D-Glucose + Phosphate | cytosol | 3.1.3.58, 3.1.3.9 | k141_32_20 | -
Glucose-6-phosphate isomerase | D-Glucose 6-phosphate ⇌ D-Fructose 6-phosphate | cytosol | 5.3.1.9 | k141_19_221 | -
Fructose 6-phosphate aldolase | D-Fructose 6-phosphate ⇌ Dihydroxyacetone + Glyceraldehyde 3-phosphate | cytosol | 4.1.2 | k141_36_1 | -
Fructose-bisphosphate aldolase | D-Fructose 1,6-bisphosphate ⇌ Dihydroxyacetone phosphate + Glyceraldehyde 3-phosphate | cytosol | 4.1.2.13 | k141_17_118 or k141_44_213 | -
Triose-phosphate isomerase | Dihydroxyacetone phosphate ⇌ Glyceraldehyde 3-phosphate | cytosol | 5.3.1.1 | k141_42_395 or k141_42_78 | -
Glyceraldehyde-3-phosphate dehydrogenase | Glyceraldehyde 3-phosphate + NAD+ + Phosphate ⇌ 3-Phospho-D-glyceroyl phosphate + H+ + NADH | cytosol | 1.2.1.12, 1.2.1.59 | k141_44_414 | -
Phosphoglycerate kinase | 3-Phospho-D-glycerate + ATP ⇌ 3-Phospho-D-glyceroyl phosphate + ADP | cytosol | 2.7.2.3 | k141_42_78 | -
Glucose 6 phosphate isomerase | Beta D glucose 6 phosphate ⇌ D-Fructose 6-phosphate | cytosol | 5.3.1.9 | k141_19_221 | -
Phosphofructokinase | ATP + D-Fructose 6-phosphate → ADP + D-Fructose 1,6-bisphosphate + H+ | cytosol | 2.7.1.11 | k141_19_118 or k141_32_144 or (k141_19_118 and k141_32_144) | -
Fructose-bisphosphatase | D-Fructose 1,6-bisphosphate + H2O → D-Fructose 6-phosphate + Phosphate | cytosol | 3.1.3.11 | k141_10_34 | -
Glucose-6-phosphateisomerase,glycosome | Alpha-D-glucose 6 phosphate ⇌ D-Fructose 6-phosphate | cytosol | - | k141_19_221 | -
Phosphofructokinase (ppi-dependent | D-Fructose 1,6-bisphosphate + H+ + Phosphate → D-Fructose 6-phosphate + Diphosphate | cytosol | 2.7.1.90 | k141_32_144 | -
Glucose-1-phosphatase | D-Glucose 1-phosphate + H2O → D-Glucose + Phosphate | periplasm | 3.1.3.10 | k141_11_44 | -
Glycine-cleavage complex | Dihydrolipolprotein H2S2X + NAD+ → H+ + Lipoylprotein S2X + NADH | cytosol | 1.8.1.4 | k141_17_172 or k141_64_1 or (k141_17_172 and k141_64_1) or (k141_17_172 and k141_44_262 and k141_44_323) | -
Phosphoenolpyruvate carboxykinase (GTP) | GTP + Oxaloacetate → CO2 + GDP + Phosphoenolpyruvate | cytosol | 4.1.1.32 | k141_44_74 | -
Phosphoglucomutase | D-Glucose 1-phosphate ⇌ Alpha-D-glucose 6 phosphate | cytosol | 5.4.2.2, 5.4.2.5 | k141_17_188 | -
Phosphoglycerate mutase | D-Glycerate 2-phosphate ⇌ 3-Phospho-D-glycerate | cytosol | 5.4.2.1, 5.4.2.11, 5.4.2.12 | k141_17_116 or k141_32_61 | -
1,4-alpha-glucan branching enzyme (glycogen -> bglycogen) | Glycogen C6H10O5 → Branching glycogen | cytosol | 2.4.1.18 | k141_25_12 or k141_32_246 | -
Glycogen debranching enzyme (bglycogen -> glycogen) | Branching glycogen → Glycogen C6H10O5 | cytosol | 2.4.1.18 | k141_42_423 | -

Subsystem: Glycolysis / Gluconeogenesis